A KEGG organism pathway
Organism: Desulfosporosinus meridiei (Prokaryotes > Bacteria > Clostridia > Desulfosporosinus)
Projected from a reference pathway through KEGG orthologs, so not all of it need apply to this organism.

## Reaction sequence 1
1. Pyruvate => (S)-2-Acetolactate. (S)-2-Acetolactate + CO2 <=> 2 Pyruvate (R00226, EC 2.2.1.6). Catalysed by acetolactate synthase I/II/III large subunit: Desmer_2797, Desmer_3133, Desmer_3333, Desmer_3952; acetolactate synthase I/III small subunit: Desmer_2796, Desmer_3132, Desmer_3334.
2. (S)-2-Acetolactate <=> 3-Hydroxy-3-methyl-2-oxobutanoic acid (R05071, EC 1.1.1.86). Catalysed by ketol-acid reductoisomerase: Desmer_2795.
3. 3-Hydroxy-3-methyl-2-oxobutanoic acid => (R)-2,3-Dihydroxy-3-methylbutanoate. (R)-2,3-Dihydroxy-3-methylbutanoate + NADP+ <=> 3-Hydroxy-3-methyl-2-oxobutanoic acid + NADPH + H+ (R04440, EC 1.1.1.86). Catalysed by ketol-acid reductoisomerase: Desmer_2795.
- Alternative to steps 2-3: (S)-2-Acetolactate => (R)-2,3-Dihydroxy-3-methylbutanoate. (R)-2,3-Dihydroxy-3-methylbutanoate + NADP+ <=> (S)-2-Acetolactate + NADPH + H+ (R04439, EC 1.1.1.86). Catalysed by ketol-acid reductoisomerase: Desmer_2795.
4. (R)-2,3-Dihydroxy-3-methylbutanoate => 3-Methyl-2-oxobutanoic acid. (R)-2,3-Dihydroxy-3-methylbutanoate <=> 3-Methyl-2-oxobutanoic acid + H2O (R04441, EC 4.2.1.9). Catalysed by dihydroxy-acid dehydratase: Desmer_2809.
5. 3-Methyl-2-oxobutanoic acid <=> L-Valine. L-Valine + 2-Oxoglutarate <=> 3-Methyl-2-oxobutanoic acid + L-Glutamate (R01214, EC 2.6.1.42). Catalysed by branched-chain amino acid aminotransferase: Desmer_1477, Desmer_2798.
6. New starting compound: 2-Oxobutanoate => (S)-2-Aceto-2-hydroxybutanoate. Pyruvate + 2-Oxobutanoate <=> (S)-2-Aceto-2-hydroxybutanoate + CO2 (R08648, EC 2.2.1.6). Catalysed by acetolactate synthase I/II/III large subunit: Desmer_2797, Desmer_3133, Desmer_3333, Desmer_3952; acetolactate synthase I/III small subunit: Desmer_2796, Desmer_3132, Desmer_3334.
7. (S)-2-Aceto-2-hydroxybutanoate <=> (R)-3-Hydroxy-3-methyl-2-oxopentanoate (R05069, EC 1.1.1.86). Catalysed by ketol-acid reductoisomerase: Desmer_2795.
8. (R)-3-Hydroxy-3-methyl-2-oxopentanoate => (R)-2,3-Dihydroxy-3-methylpentanoate. (R)-2,3-Dihydroxy-3-methylpentanoate + NADP+ <=> (R)-3-Hydroxy-3-methyl-2-oxopentanoate + NADPH + H+ (R05068, EC 1.1.1.86). Catalysed by ketol-acid reductoisomerase: Desmer_2795.
9. (R)-2,3-Dihydroxy-3-methylpentanoate => (S)-3-Methyl-2-oxopentanoic acid. (R)-2,3-Dihydroxy-3-methylpentanoate <=> (S)-3-Methyl-2-oxopentanoic acid + H2O (R05070, EC 4.2.1.9). Catalysed by dihydroxy-acid dehydratase: Desmer_2809.
10. (S)-3-Methyl-2-oxopentanoic acid <=> L-Isoleucine. L-Isoleucine + 2-Oxoglutarate <=> (S)-3-Methyl-2-oxopentanoic acid + L-Glutamate (R02199, EC 2.6.1.42). Catalysed by branched-chain amino acid aminotransferase: Desmer_1477, Desmer_2798.

## Reaction sequence 2
1. L-Aspartate => 4-Phospho-L-aspartate. ATP + L-Aspartate <=> ADP + 4-Phospho-L-aspartate (R00480, EC 2.7.2.4). Catalysed by aspartate kinase: Desmer_3105, Desmer_3651.
2. 4-Phospho-L-aspartate => L-Aspartate 4-semialdehyde. L-Aspartate 4-semialdehyde + Orthophosphate + NADP+ <=> 4-Phospho-L-aspartate + NADPH + H+ (R02291, EC 1.2.1.11). Catalysed by aspartate-semialdehyde dehydrogenase: Desmer_3652.
3. L-Aspartate 4-semialdehyde => (2S,4S)-4-Hydroxy-2,3,4,5-tetrahydrodipicolinate. L-Aspartate 4-semialdehyde + Pyruvate <=> (2S,4S)-4-Hydroxy-2,3,4,5-tetrahydrodipicolinate + H2O (R10147, EC 4.3.3.7). Catalysed by 4-hydroxy-tetrahydrodipicolinate synthase: Desmer_2274, Desmer_2973, Desmer_3650.
4. (2S,4S)-4-Hydroxy-2,3,4,5-tetrahydrodipicolinate => 2,3,4,5-Tetrahydrodipicolinate. 2,3,4,5-Tetrahydrodipicolinate + NAD+ + H2O <=> (2S,4S)-4-Hydroxy-2,3,4,5-tetrahydrodipicolinate + NADH + H+ (R04198, EC 1.17.1.8). Catalysed by 4-hydroxy-tetrahydrodipicolinate reductase: Desmer_3655. Alternatively: 2,3,4,5-Tetrahydrodipicolinate + NADP+ + H2O <=> (2S,4S)-4-Hydroxy-2,3,4,5-tetrahydrodipicolinate + NADPH + H+ (R04199, EC 1.17.1.8). Catalysed by 4-hydroxy-tetrahydrodipicolinate reductase: Desmer_3655.
5. 2,3,4,5-Tetrahydrodipicolinate => LL-2,6-Diaminoheptanedioate. LL-2,6-Diaminoheptanedioate + 2-Oxoglutarate <=> 2,3,4,5-Tetrahydrodipicolinate + L-Glutamate + H2O (R07613, EC 2.6.1.83). Catalysed by LL-diaminopimelate aminotransferase: Desmer_0699, Desmer_0700.
6. LL-2,6-Diaminoheptanedioate <=> meso-2,6-Diaminoheptanedioate (R02735, EC 5.1.1.7). Catalysed by diaminopimelate epimerase: Desmer_3802.
7. meso-2,6-Diaminoheptanedioate => L-Lysine. meso-2,6-Diaminoheptanedioate <=> L-Lysine + CO2 (R00451, EC 4.1.1.20). Catalysed by diaminopimelate decarboxylase: Desmer_3568.

## Reaction sequence 3
1. 5-Phospho-alpha-D-ribose 1-diphosphate => 1-(5-Phospho-D-ribosyl)-ATP. 1-(5-Phospho-D-ribosyl)-ATP + Diphosphate <=> ATP + 5-Phospho-alpha-D-ribose 1-diphosphate (R01071, EC 2.4.2.17). Catalysed by ATP phosphoribosyltransferase: Desmer_0762; ATP phosphoribosyltransferase regulatory subunit: Desmer_0759.
2. 1-(5-Phospho-D-ribosyl)-ATP => Phosphoribosyl-AMP. 1-(5-Phospho-D-ribosyl)-ATP + H2O <=> Phosphoribosyl-AMP + Diphosphate (R04035, EC 3.6.1.31). Catalysed by phosphoribosyl-AMP cyclohydrolase / phosphoribosyl-ATP pyrophosphohydrolase: Desmer_0769.
3. Phosphoribosyl-AMP => 5-(5-Phospho-D-ribosylaminoformimino)-1-(5-phosphoribosyl)-imidazole-4-carboxamide. Phosphoribosyl-AMP + H2O <=> 5-(5-Phospho-D-ribosylaminoformimino)-1-(5-phosphoribosyl)-imidazole-4-carboxamide (R04037, EC 3.5.4.19). Catalysed by phosphoribosyl-AMP cyclohydrolase / phosphoribosyl-ATP pyrophosphohydrolase: Desmer_0769.
4. 5-(5-Phospho-D-ribosylaminoformimino)-1-(5-phosphoribosyl)-imidazole-4-carboxamide <=> N-(5'-Phospho-D-1'-ribulosylformimino)-5-amino-1-(5''-phospho-D-ribosyl)-4-imidazolecarboxamide (R04640, EC 5.3.1.16). Catalysed by phosphoribosylformimino-5-aminoimidazole carboxamide ribotide isomerase: Desmer_0767.
5. N-(5'-Phospho-D-1'-ribulosylformimino)-5-amino-1-(5''-phospho-D-ribosyl)-4-imidazolecarboxamide => D-erythro-1-(Imidazol-4-yl)glycerol 3-phosphate. N-(5'-Phospho-D-1'-ribulosylformimino)-5-amino-1-(5''-phospho-D-ribosyl)-4-imidazolecarboxamide + L-Glutamine <=> D-erythro-1-(Imidazol-4-yl)glycerol 3-phosphate + 1-(5'-Phosphoribosyl)-5-amino-4-imidazolecarboxamide + L-Glutamate (R04558, EC 4.3.2.10). Catalysed by imidazole glycerol-phosphate synthase subunit HisF: Desmer_0768; imidazole glycerol-phosphate synthase subunit HisH: Desmer_0766.
6. D-erythro-1-(Imidazol-4-yl)glycerol 3-phosphate => 3-(Imidazol-4-yl)-2-oxopropyl phosphate. D-erythro-1-(Imidazol-4-yl)glycerol 3-phosphate <=> 3-(Imidazol-4-yl)-2-oxopropyl phosphate + H2O (R03457, EC 4.2.1.19). Catalysed by imidazoleglycerol-phosphate dehydratase: Desmer_0765.
7. 3-(Imidazol-4-yl)-2-oxopropyl phosphate => L-Histidinol phosphate. L-Histidinol phosphate + 2-Oxoglutarate <=> 3-(Imidazol-4-yl)-2-oxopropyl phosphate + L-Glutamate (R03243, EC 2.6.1.9). Catalysed by histidinol-phosphate aminotransferase: Desmer_0764.
8. L-Histidinol phosphate => L-Histidinol. L-Histidinol phosphate + H2O <=> L-Histidinol + Orthophosphate (R03013, EC 3.1.3.15). Catalysed by histidinol-phosphatase (PHP family): Desmer_3508, Desmer_3872.
9. L-Histidinol => L-Histidinal. L-Histidinol + NAD+ <=> L-Histidinal + NADH + H+ (R03012, EC 1.1.1.23). Catalysed by histidinol dehydrogenase: Desmer_0763.
10. L-Histidinal => L-Histidine. L-Histidinal + H2O + NAD+ <=> L-Histidine + NADH + H+ (R01163, EC 1.1.1.23). Catalysed by histidinol dehydrogenase: Desmer_0763.

## Reaction sequence 4
1. Chorismate => Anthranilate. Chorismate + Ammonia <=> Anthranilate + Pyruvate + H2O (R00985, EC 4.1.3.27). Catalysed by anthranilate synthase component I: Desmer_1479; anthranilate synthase component II: Desmer_1480. Alternatively: Chorismate + L-Glutamine <=> Anthranilate + Pyruvate + L-Glutamate (R00986, EC 4.1.3.27). Catalysed by anthranilate synthase component I: Desmer_1479; anthranilate synthase component II: Desmer_1480.
2. Anthranilate => N-(5-Phospho-D-ribosyl)anthranilate. N-(5-Phospho-D-ribosyl)anthranilate + Diphosphate <=> Anthranilate + 5-Phospho-alpha-D-ribose 1-diphosphate (R01073, EC 2.4.2.18). Catalysed by anthranilate phosphoribosyltransferase: Desmer_1481.
3. N-(5-Phospho-D-ribosyl)anthranilate <=> 1-(2-Carboxyphenylamino)-1-deoxy-D-ribulose 5-phosphate (R03509, EC 5.3.1.24). Catalysed by phosphoribosylanthranilate isomerase: Desmer_1483.
4. 1-(2-Carboxyphenylamino)-1-deoxy-D-ribulose 5-phosphate => Indoleglycerol phosphate. 1-(2-Carboxyphenylamino)-1-deoxy-D-ribulose 5-phosphate <=> Indoleglycerol phosphate + CO2 + H2O (R03508, EC 4.1.1.48). Catalysed by indole-3-glycerol phosphate synthase: Desmer_1482.
5. Indoleglycerol phosphate => L-Tryptophan. L-Serine + Indoleglycerol phosphate <=> L-Tryptophan + D-Glyceraldehyde 3-phosphate + H2O (R02722, EC 4.2.1.20). Catalysed by tryptophan synthase alpha chain: Desmer_0666; tryptophan synthase beta chain: Desmer_0665, Desmer_0968.

## Reaction sequence 5
1. Glycerone phosphate <=> D-Glyceraldehyde 3-phosphate. D-Glyceraldehyde 3-phosphate <=> Glycerone phosphate (R01015, EC 5.3.1.1). Catalysed by triosephosphate isomerase (TIM): Desmer_4498.
2. D-Glyceraldehyde 3-phosphate <=> 3-Phospho-D-glyceroyl phosphate. D-Glyceraldehyde 3-phosphate + Orthophosphate + NAD+ <=> 3-Phospho-D-glyceroyl phosphate + NADH + H+ (R01061, EC 1.2.1.12). Catalysed by glyceraldehyde 3-phosphate dehydrogenase (phosphorylating): Desmer_2065, Desmer_2484.
3. 3-Phospho-D-glyceroyl phosphate <=> 3-Phospho-D-glycerate. ATP + 3-Phospho-D-glycerate <=> ADP + 3-Phospho-D-glyceroyl phosphate (R01512, EC 2.7.2.3). Catalysed by phosphoglycerate kinase: Desmer_4499.
4. 3-Phospho-D-glycerate <=> 2-Phospho-D-glycerate. 2-Phospho-D-glycerate <=> 3-Phospho-D-glycerate (R01518, EC 5.4.2.12). Catalysed by 2,3-bisphosphoglycerate-independent phosphoglycerate mutase: Desmer_4497.
5. 2-Phospho-D-glycerate <=> Phosphoenolpyruvate. 2-Phospho-D-glycerate <=> Phosphoenolpyruvate + H2O (R00658, EC 4.2.1.11). Catalysed by enolase 1/2/3: Desmer_4496.
6. Phosphoenolpyruvate => Pyruvate. ATP + Pyruvate <=> ADP + Phosphoenolpyruvate (R00200, EC 2.7.1.40). Catalysed by pyruvate kinase: Desmer_2066, Desmer_2483.

## Reaction sequence 6
1. L-Aspartate => 4-Phospho-L-aspartate. Reaction R00480 (Desmer_3105, Desmer_3651), as in step 1 of reaction sequence 2.
2. 4-Phospho-L-aspartate => L-Aspartate 4-semialdehyde. Reaction R02291 (Desmer_3652), as in step 2 of reaction sequence 2.
3. L-Aspartate 4-semialdehyde => L-Homoserine. L-Homoserine + NAD+ <=> L-Aspartate 4-semialdehyde + NADH + H+ (R01773, EC 1.1.1.3). Catalysed by homoserine dehydrogenase: Desmer_2799. Alternatively: L-Homoserine + NADP+ <=> L-Aspartate 4-semialdehyde + NADPH + H+ (R01775, EC 1.1.1.3). Catalysed by homoserine dehydrogenase: Desmer_2799.
4. L-Homoserine => O-Phospho-L-homoserine. ATP + L-Homoserine <=> ADP + O-Phospho-L-homoserine (R01771, EC 2.7.1.39). Catalysed by homoserine kinase: Desmer_2800; homoserine kinase type II: Desmer_1617.
5. O-Phospho-L-homoserine => L-Threonine. O-Phospho-L-homoserine + H2O <=> L-Threonine + Orthophosphate (R01466, EC 4.2.3.1). Catalysed by threonine synthase: Desmer_1292, Desmer_2677.

## Reaction sequence 7
1. L-Glutamate => N-Acetyl-L-glutamate. Acetyl-CoA + L-Glutamate <=> CoA + N-Acetyl-L-glutamate (R00259, EC 2.3.1.1). Catalysed by amino-acid N-acetyltransferase: Desmer_2724; glutamate N-acetyltransferase / amino-acid N-acetyltransferase: Desmer_0287.
2. N-Acetyl-L-glutamate => N-Acetyl-L-glutamate 5-phosphate. ATP + N-Acetyl-L-glutamate <=> ADP + N-Acetyl-L-glutamate 5-phosphate (R02649, EC 2.7.2.8). Catalysed by acetylglutamate kinase: Desmer_0288.
3. N-Acetyl-L-glutamate 5-phosphate => N-Acetyl-L-glutamate 5-semialdehyde. N-Acetyl-L-glutamate 5-semialdehyde + Orthophosphate + NADP+ <=> N-Acetyl-L-glutamate 5-phosphate + NADPH + H+ (R03443, EC 1.2.1.38). Catalysed by N-acetyl-gamma-glutamyl-phosphate reductase: Desmer_0286.
4. N-Acetyl-L-glutamate 5-semialdehyde => N-Acetylornithine. N-Acetylornithine + 2-Oxoglutarate <=> N-Acetyl-L-glutamate 5-semialdehyde + L-Glutamate (R02283, EC 2.6.1.11). Catalysed by acetylornithine/N-succinyldiaminopimelate aminotransferase: Desmer_0289.
5. N-Acetylornithine => L-Ornithine. N-Acetylornithine + L-Glutamate <=> L-Ornithine + N-Acetyl-L-glutamate (R02282, EC 2.3.1.35). Catalysed by glutamate N-acetyltransferase / amino-acid N-acetyltransferase: Desmer_0287.

## Reaction sequence 8
1. D-Fructose 6-phosphate + D-Glyceraldehyde 3-phosphate <=> D-Erythrose 4-phosphate + D-Xylulose 5-phosphate (R01067, EC 2.2.1.1). Catalysed by transketolase: Desmer_4529, Desmer_4530.
2. D-Erythrose 4-phosphate + D-Fructose 6-phosphate <=> Sedoheptulose 7-phosphate + D-Glyceraldehyde 3-phosphate. Sedoheptulose 7-phosphate + D-Glyceraldehyde 3-phosphate <=> D-Erythrose 4-phosphate + D-Fructose 6-phosphate (R08575, EC 2.2.1.2). Catalysed by transaldolase: Desmer_4579.
3. Sedoheptulose 7-phosphate + D-Glyceraldehyde 3-phosphate <=> D-Ribose 5-phosphate + D-Xylulose 5-phosphate (R01641, EC 2.2.1.1). Catalysed by transketolase: Desmer_4529, Desmer_4530.
4. D-Xylulose 5-phosphate <=> D-Ribulose 5-phosphate. D-Ribulose 5-phosphate <=> D-Xylulose 5-phosphate (R01529, EC 5.1.3.1). Catalysed by ribulose-phosphate 3-epimerase: Desmer_3768.
5. D-Ribulose 5-phosphate <=> D-Ribose 5-phosphate. D-Ribose 5-phosphate <=> D-Ribulose 5-phosphate (R01056, EC 5.3.1.6). Catalysed by ribose 5-phosphate isomerase B: Desmer_4570.

## Reaction sequence 9
1. 3-Phospho-D-glycerate <=> 3-Phosphonooxypyruvate. 3-Phospho-D-glycerate + NAD+ <=> 3-Phosphonooxypyruvate + NADH + H+ (R01513, EC 1.1.1.95). Catalysed by D-3-phosphoglycerate dehydrogenase / 2-oxoglutarate reductase: Desmer_0889.
2. 3-Phosphonooxypyruvate <=> O-Phospho-L-serine. O-Phospho-L-serine + 2-Oxoglutarate <=> 3-Phosphonooxypyruvate + L-Glutamate (R04173, EC 2.6.1.52). Catalysed by phosphoserine aminotransferase: Desmer_0888.
3. O-Phospho-L-serine => L-Serine. O-Phospho-L-serine + H2O <=> L-Serine + Orthophosphate (R00582, EC 3.1.3.3). Catalysed by phosphoserine phosphatase: Desmer_2612.

## Reaction sequence 10
1. L-Glutamate => L-Glutamyl 5-phosphate. ATP + L-Glutamate <=> ADP + L-Glutamyl 5-phosphate (R00239, EC 2.7.2.11). Catalysed by glutamate 5-kinase: Desmer_2790.
2. L-Glutamyl 5-phosphate => L-Glutamate 5-semialdehyde. L-Glutamate 5-semialdehyde + Orthophosphate + NADP+ <=> L-Glutamyl 5-phosphate + NADPH + H+ (R03313, EC 1.2.1.41). Catalysed by glutamate-5-semialdehyde dehydrogenase: Desmer_2789.
3. L-Glutamate 5-semialdehyde => (S)-1-Pyrroline-5-carboxylate. L-Glutamate 5-semialdehyde <=> (S)-1-Pyrroline-5-carboxylate + H2O (R03314). Non-enzymatic.
4. (S)-1-Pyrroline-5-carboxylate => L-Proline. L-Proline + NADP+ <=> (S)-1-Pyrroline-5-carboxylate + NADPH + H+ (R01251, EC 1.5.1.2). Catalysed by pyrroline-5-carboxylate reductase: Desmer_2791.

## Reaction sequence 11
1. Carbamoyl phosphate + L-Ornithine => L-Citrulline. Carbamoyl phosphate + L-Ornithine <=> Orthophosphate + L-Citrulline (R01398, EC 2.1.3.3). Catalysed by ornithine carbamoyltransferase: Desmer_0295, Desmer_1299.
2. L-Citrulline + L-Aspartate => N-(L-Arginino)succinate. ATP + L-Citrulline + L-Aspartate <=> AMP + Diphosphate + N-(L-Arginino)succinate (R01954, EC 6.3.4.5). Catalysed by argininosuccinate synthase: Desmer_0296.
3. N-(L-Arginino)succinate => L-Arginine + Fumarate. N-(L-Arginino)succinate <=> Fumarate + L-Arginine (R01086, EC 4.3.2.1). Catalysed by argininosuccinate lyase: Desmer_0297.

## Reaction sequence 12
1. L-Serine => O-Acetyl-L-serine. L-Serine + Acetyl-CoA <=> O-Acetyl-L-serine + CoA (R00586, EC 2.3.1.30). Catalysed by serine O-acetyltransferase: Desmer_0223.
2. O-Acetyl-L-serine + Hydrogen sulfide => L-Cysteine. O-Acetyl-L-serine + Hydrogen sulfide <=> L-Cysteine + Acetate (R00897, EC 2.5.1.47). Catalysed by cysteine synthase: Desmer_0918, Desmer_1293.

## Reaction sequence 13 (genes listed for only part of it)
1. Oxaloacetate + Acetyl-CoA => Citrate. Citrate + CoA <=> Acetyl-CoA + H2O + Oxaloacetate (R00351, EC 2.3.3.5). Catalysed by 2-methylcitrate synthase: Desmer_3118.
2. Citrate => Isocitrate. Reaction R01325 then R01900 or R01324. No gene is listed for this step.
3. Isocitrate => 2-Oxoglutarate. Isocitrate + NADP+ <=> Oxalosuccinate + NADPH + H+ (R01899, EC 1.1.1.42). Catalysed by isocitrate dehydrogenase: Desmer_1498. Then: Oxalosuccinate <=> 2-Oxoglutarate + CO2 (R00268, EC 1.1.1.42). Catalysed by isocitrate dehydrogenase: Desmer_1498. Alternatively: Isocitrate + NADP+ <=> 2-Oxoglutarate + CO2 + NADPH + H+ (R00267, EC 1.1.1.42). Catalysed by isocitrate dehydrogenase: Desmer_1498.

## Reaction sequence 14 (genes listed for only part of it)
1. L-Aspartate => 4-Phospho-L-aspartate. Reaction R00480 (Desmer_3105, Desmer_3651), as in step 1 of reaction sequence 2.
2. 4-Phospho-L-aspartate => L-Aspartate 4-semialdehyde. Reaction R02291 (Desmer_3652), as in step 2 of reaction sequence 2.
3. L-Aspartate 4-semialdehyde => (2S,4S)-4-Hydroxy-2,3,4,5-tetrahydrodipicolinate. Reaction R10147 (Desmer_2274, Desmer_2973, Desmer_3650), as in step 3 of reaction sequence 2.
4. (2S,4S)-4-Hydroxy-2,3,4,5-tetrahydrodipicolinate => 2,3,4,5-Tetrahydrodipicolinate. Reaction R04198 (Desmer_3655), as in step 4 of reaction sequence 2. Alternatively: Reaction R04199 (Desmer_3655), as in step 4 of reaction sequence 2.
5. 2,3,4,5-Tetrahydrodipicolinate => N-Succinyl-2-L-amino-6-oxoheptanedioate. Reaction R04365. No gene is listed for this step.
6. N-Succinyl-2-L-amino-6-oxoheptanedioate => N-Succinyl-LL-2,6-diaminoheptanedioate. N-Succinyl-LL-2,6-diaminoheptanedioate + 2-Oxoglutarate <=> N-Succinyl-2-L-amino-6-oxoheptanedioate + L-Glutamate (R04475, EC 2.6.1.17). Catalysed by acetylornithine/N-succinyldiaminopimelate aminotransferase: Desmer_0289.
7. N-Succinyl-LL-2,6-diaminoheptanedioate => LL-2,6-Diaminoheptanedioate. N-Succinyl-LL-2,6-diaminoheptanedioate + H2O <=> Succinate + LL-2,6-Diaminoheptanedioate (R02734, EC 3.5.1.18). Catalysed by succinyl-diaminopimelate desuccinylase: Desmer_2503.
8. LL-2,6-Diaminoheptanedioate => meso-2,6-Diaminoheptanedioate. Reaction R02735 (Desmer_3802), as in step 6 of reaction sequence 2.
9. meso-2,6-Diaminoheptanedioate => L-Lysine. Reaction R00451 (Desmer_3568), as in step 7 of reaction sequence 2.

## Reaction sequence 15 (genes listed for only part of it)
1. L-Aspartate => 4-Phospho-L-aspartate. Reaction R00480 (Desmer_3105, Desmer_3651), as in step 1 of reaction sequence 2.
2. 4-Phospho-L-aspartate => L-Aspartate 4-semialdehyde. Reaction R02291 (Desmer_3652), as in step 2 of reaction sequence 2.
3. L-Aspartate 4-semialdehyde => L-Homoserine. Reaction R01773 (Desmer_2799), as in step 3 of reaction sequence 6. Alternatively: Reaction R01775 (Desmer_2799), as in step 3 of reaction sequence 6.
4. L-Homoserine => O-Succinyl-L-homoserine. Succinyl-CoA + L-Homoserine <=> CoA + O-Succinyl-L-homoserine (R01777, EC 2.3.1.46). Catalysed by homoserine O-succinyltransferase/O-acetyltransferase: Desmer_0457.
5. O-Succinyl-L-homoserine => L-Cystathionine. Reaction R03260. No gene is listed for this step.
6. From the product of step 3: L-Homoserine => O-Phospho-L-homoserine. Reaction R01771 (Desmer_2800, Desmer_1617), as in step 4 of reaction sequence 6.
7. O-Phospho-L-homoserine => L-Cystathionine. Reaction R13363. No gene is listed for this step.
8. L-Cystathionine => L-Homocysteine. L-Cystathionine + H2O <=> L-Homocysteine + Ammonia + Pyruvate (R01286, EC 4.4.1.13). Catalysed by cysteine-S-conjugate beta-lyase: Desmer_2154.
9. L-Homocysteine => L-Methionine. 5-Methyltetrahydrofolate + L-Homocysteine <=> Tetrahydrofolate + L-Methionine (R00946, EC 2.1.1.13). Catalysed by 5-methyltetrahydrofolate--homocysteine methyltransferase: Desmer_0514.

## Reaction sequence 16 (genes listed for only part of it)
1. Phosphoenolpyruvate + D-Erythrose 4-phosphate => 2-Dehydro-3-deoxy-D-arabino-heptonate 7-phosphate. Phosphoenolpyruvate + D-Erythrose 4-phosphate + H2O <=> 2-Dehydro-3-deoxy-D-arabino-heptonate 7-phosphate + Orthophosphate (R01826, EC 2.5.1.54). Catalysed by 3-deoxy-7-phosphoheptulonate synthase: Desmer_2945; 3-deoxy-7-phosphoheptulonate synthase: Desmer_0892, Desmer_1101, Desmer_1108, Desmer_1478.
2. 2-Dehydro-3-deoxy-D-arabino-heptonate 7-phosphate => 3-Dehydroquinate. 2-Dehydro-3-deoxy-D-arabino-heptonate 7-phosphate <=> 3-Dehydroquinate + Orthophosphate (R03083, EC 4.2.3.4). Catalysed by 3-dehydroquinate synthase: Desmer_0994.
3. 3-Dehydroquinate => 3-Dehydroshikimate. 3-Dehydroquinate <=> 3-Dehydroshikimate + H2O (R03084, EC 4.2.1.10). Catalysed by 3-dehydroquinate dehydratase II: Desmer_1007.
4. 3-Dehydroshikimate => Shikimate. Reaction R02413. No gene is listed for this step.
5. Shikimate => Shikimate 3-phosphate. ATP + Shikimate <=> ADP + Shikimate 3-phosphate (R02412, EC 2.7.1.71). Catalysed by shikimate kinase: Desmer_0993.
6. Shikimate 3-phosphate => 5-O-(1-Carboxyvinyl)-3-phosphoshikimate. Phosphoenolpyruvate + Shikimate 3-phosphate <=> Orthophosphate + 5-O-(1-Carboxyvinyl)-3-phosphoshikimate (R03460, EC 2.5.1.19). Catalysed by 3-phosphoshikimate 1-carboxyvinyltransferase: Desmer_1110.
7. 5-O-(1-Carboxyvinyl)-3-phosphoshikimate => Chorismate. 5-O-(1-Carboxyvinyl)-3-phosphoshikimate <=> Chorismate + Orthophosphate (R01714, EC 4.2.3.5). Catalysed by chorismate synthase: Desmer_0992.

## Reaction sequence 17
1. Chorismate <=> Prephenate (R01715, EC 5.4.99.5). Catalysed by chorismate mutase: Desmer_1100; chorismate mutase: Desmer_1132.
2. Prephenate => Phenylpyruvate. Prephenate <=> Phenylpyruvate + H2O + CO2 (R01373, EC 4.2.1.51). Catalysed by prephenate dehydratase: Desmer_2676.
3. Phenylpyruvate => L-Phenylalanine. L-Phenylalanine + 2-Oxoglutarate <=> Phenylpyruvate + L-Glutamate (R00694, EC 2.6.1.1, 2.6.1.9). Catalysed by histidinol-phosphate aminotransferase: Desmer_0764; aspartate aminotransferase: Desmer_2778.

## Reaction sequence 18
1. Chorismate => Prephenate. Reaction R01715 (Desmer_1100, Desmer_1132), as in step 1 of reaction sequence 17.
2. Prephenate => 3-(4-Hydroxyphenyl)pyruvate. Prephenate + NAD+ <=> 3-(4-Hydroxyphenyl)pyruvate + CO2 + NADH + H+ (R01728, EC 1.3.1.12). Catalysed by prephenate dehydrogenase: Desmer_1109.
3. 3-(4-Hydroxyphenyl)pyruvate => L-Tyrosine. L-Tyrosine + 2-Oxoglutarate <=> 3-(4-Hydroxyphenyl)pyruvate + L-Glutamate (R00734, EC 2.6.1.1, 2.6.1.9). Catalysed by histidinol-phosphate aminotransferase: Desmer_0764; aspartate aminotransferase: Desmer_2778.

## Reaction sequence 19 (genes listed for only part of it)
1. Pyruvate => (R)-2-Methylmalate. Reaction R07399. No gene is listed for this step.
2. (R)-2-Methylmalate => 2-Methylmaleate. (R)-2-Methylmalate <=> 2-Methylmaleate + H2O (R03896, EC 4.2.1.35). Catalysed by 3-isopropylmalate/(R)-2-methylmalate dehydratase large subunit: Desmer_2275; 3-isopropylmalate/(R)-2-methylmalate dehydratase small subunit: Desmer_2276.
3. 2-Methylmaleate => D-erythro-3-Methylmalate. 2-Methylmaleate + H2O <=> D-erythro-3-Methylmalate (R03898, EC 4.2.1.35). Catalysed by 3-isopropylmalate/(R)-2-methylmalate dehydratase large subunit: Desmer_2275; 3-isopropylmalate/(R)-2-methylmalate dehydratase small subunit: Desmer_2276.
4. D-erythro-3-Methylmalate => 2-Oxobutanoate. 2-Oxobutanoate + CO2 + NADH + H+ <=> D-erythro-3-Methylmalate + NAD+ (R00994, EC 1.1.1.85). Catalysed by 3-isopropylmalate dehydrogenase: Desmer_2793.

## Reaction sequence 20 (genes listed for only part of it)
1. D-Ribulose 5-phosphate + Formaldehyde <=> D-arabino-Hex-3-ulose 6-phosphate. Reaction R05338. No gene is listed for this step.
2. D-arabino-Hex-3-ulose 6-phosphate <=> D-Fructose 6-phosphate. Reaction R05339. No gene is listed for this step.
3. D-Fructose 6-phosphate <=> D-Fructose 1,6-bisphosphate. ATP + D-Fructose 6-phosphate <=> ADP + D-Fructose 1,6-bisphosphate (R00756, EC 2.7.1.11). Catalysed by 6-phosphofructokinase 1: Desmer_2622; ATP-dependent phosphofructokinase / diphosphate-dependent phosphofructokinase: Desmer_0760.
4. D-Fructose 1,6-bisphosphate <=> D-Glyceraldehyde 3-phosphate. D-Fructose 1,6-bisphosphate <=> Glycerone phosphate + D-Glyceraldehyde 3-phosphate (R01068, EC 4.1.2.13). Catalysed by fructose-bisphosphate aldolase, class II: Desmer_4580.

## Further reactions
- L-Threonine => 2-Oxobutanoate. L-Threonine <=> 2-Oxobutanoate + Ammonia (R00996, EC 4.3.1.19). Catalysed by threonine dehydratase: Desmer_0671.
- L-Methionine => S-Adenosyl-L-methionine. Orthophosphate + Diphosphate + S-Adenosyl-L-methionine <=> ATP + L-Methionine + H2O (R00177, EC 2.5.1.6). Catalysed by S-adenosylmethionine synthetase: Desmer_3789.
- L-Arginine => L-Ornithine + Urea. L-Arginine + H2O <=> L-Ornithine + Urea (R00551, EC 3.5.3.1). Catalysed by arginase: Desmer_0282.
- L-Arogenate => L-Phenylalanine. L-Arogenate <=> L-Phenylalanine + H2O + CO2 (R00691, EC 4.2.1.51). Catalysed by prephenate dehydratase: Desmer_2676.
- D-Ribose 5-phosphate => 5-Phospho-alpha-D-ribose 1-diphosphate. ATP + D-Ribose 5-phosphate <=> AMP + 5-Phospho-alpha-D-ribose 1-diphosphate (R01049, EC 2.7.6.1). Catalysed by ribose-phosphate pyrophosphokinase: Desmer_0056.
- Pyruvate => Oxaloacetate. ATP + Pyruvate + HCO3- <=> ADP + Orthophosphate + Oxaloacetate (R00344, EC 6.4.1.1). Catalysed by pyruvate carboxylase: Desmer_3229.
- 3-Methyl-2-oxobutanoic acid => alpha-Isopropylmalate. alpha-Isopropylmalate + CoA <=> Acetyl-CoA + 3-Methyl-2-oxobutanoic acid + H2O (R01213, EC 2.3.3.13). Catalysed by 2-isopropylmalate synthase: Desmer_2794, Desmer_3629, Desmer_4199.
- alpha-Isopropylmalate => (2R,3S)-3-Isopropylmalate. (2R,3S)-3-Isopropylmalate <=> alpha-Isopropylmalate (R10170, EC 4.2.1.33). Catalysed by 3-isopropylmalate/(R)-2-methylmalate dehydratase large subunit: Desmer_2275; 3-isopropylmalate/(R)-2-methylmalate dehydratase small subunit: Desmer_2276.
- (2R,3S)-3-Isopropylmalate => 4-Methyl-2-oxopentanoate. (2R,3S)-3-Isopropylmalate + NAD+ <=> 4-Methyl-2-oxopentanoate + CO2 + NADH + H+ (R10052, EC 1.1.1.85). Catalysed by 3-isopropylmalate dehydrogenase: Desmer_2793.
- L-Aspartate <=> Oxaloacetate. L-Aspartate + 2-Oxoglutarate <=> Oxaloacetate + L-Glutamate (R00355, EC 2.6.1.1). Catalysed by aspartate aminotransferase: Desmer_2778.
- L-Aspartate => L-Asparagine. ATP + L-Aspartate + L-Glutamine + H2O <=> AMP + Diphosphate + L-Asparagine + L-Glutamate (R00578, EC 6.3.5.4). Catalysed by asparagine synthase (glutamine-hydrolysing): Desmer_1448.
- L-Glutamate => L-Glutamine. ATP + L-Glutamate + Ammonia <=> ADP + Orthophosphate + L-Glutamine (R00253, EC 6.3.1.2). Catalysed by glutamine synthetase: Desmer_0885, Desmer_1629.
- L-Glutamine => L-Glutamate. 2 L-Glutamate + NADP+ <=> L-Glutamine + 2-Oxoglutarate + NADPH + H+ (R00114, EC 1.4.1.13). Catalysed by glutamate synthase (NADPH) large chain: Desmer_0878; glutamate synthase (NADPH) small chain: Desmer_0879, Desmer_1028, Desmer_1172.
- L-Threonine <=> Glycine. L-Threonine <=> Glycine + Acetaldehyde (R00751, EC 4.1.2.48). Catalysed by threonine aldolase: Desmer_1416, Desmer_2069.
- Glycine <=> L-Serine. 5,10-Methylenetetrahydrofolate + Glycine + H2O <=> Tetrahydrofolate + L-Serine (R00945, EC 2.1.2.1). Catalysed by glycine hydroxymethyltransferase: Desmer_3361, Desmer_4568.
- L-Serine => Pyruvate. L-Serine <=> Pyruvate + Ammonia (R00220, EC 4.3.1.17, 4.3.1.19). Catalysed by L-serine dehydratase: Desmer_3760, Desmer_3761; threonine dehydratase: Desmer_0671.
- (S)-1-Pyrroline-5-carboxylate => L-Proline. L-Proline + NAD+ <=> (S)-1-Pyrroline-5-carboxylate + NADH + H+ (R01248, EC 1.5.1.2). Catalysed by pyrroline-5-carboxylate reductase: Desmer_2791.
- O-Phospho-L-serine => L-Cysteine. O-Phospho-L-serine + Hydrogen sulfide <=> L-Cysteine + Orthophosphate (R07274, EC 2.5.1.47). Catalysed by cysteine synthase: Desmer_0918, Desmer_1293.
- O-Acetyl-L-serine => S-Sulfo-L-cysteine. O-Acetyl-L-serine + Thiosulfate <=> S-Sulfo-L-cysteine + Acetate (R03132, EC 2.5.1.144). Catalysed by S-sulfo-L-cysteine synthase (O-acetyl-L-serine-dependent): Desmer_3312.
- L-Histidinol => L-Histidine. L-Histidinol + 2 NAD+ + H2O <=> L-Histidine + 2 NADH + 2 H+ (R01158, EC 1.1.1.23). Catalysed by histidinol dehydrogenase: Desmer_0763.
- L-Leucine <=> 4-Methyl-2-oxopentanoate. L-Leucine + 2-Oxoglutarate <=> 4-Methyl-2-oxopentanoate + L-Glutamate (R01090, EC 2.6.1.42). Catalysed by branched-chain amino acid aminotransferase: Desmer_1477, Desmer_2798.

The pathway described above: Biosynthesis of amino acids - Desulfosporosinus meridiei
KEGG pathway dmi01230
Class: Pathway map

This map presents a modular architecture of the biosynthesis pathways of twenty amino acids, which may be viewed as consisting of the core part and its extensions. The core part is the KEGG module for conversion of three-carbon compounds from glyceraldehyde-3P to pyruvate, together with the pathways around serine and glycine. This KEGG module is the most conserved one in the KEGG MODULE database and is found in almost all the completely sequenced genomes. The extensions are the pathways containing the reaction modules RM001, RM033, RM032, and RM002 for biosynthesis of branched-chain amino acids (left) and basic amino acids (bottom), and the pathways for biosynthesis of histidine and aromatic amino acids (top right). It is interesting to note that the so-called essential amino acids that cannot be synthesized in human and other organisms generally appear in these extensions. Furthermore, the bottom extension of basic amino acids appears to be most divergent containing multiple pathways for lysine biosynthesis and multiple gene sets for arginine biosynthesis.

## Modules complete in this genome
- Lysine biosynthesis, DAP aminotransferase pathway, aspartate => lysine (M00527)
- Valine/isoleucine biosynthesis, pyruvate => valine / 2-oxobutanoate => isoleucine (M00019)
- Serine biosynthesis, glycerate-3P => serine (M00020)
- Cysteine biosynthesis, serine => cysteine (M00021)
- Tryptophan biosynthesis, chorismate => tryptophan (M00023)
- Histidine biosynthesis, PRPP => histidine (M00026)
- Ornithine biosynthesis, glutamate => ornithine (M00028)
- Citrate cycle, first carbon oxidation, oxaloacetate => 2-oxoglutarate (M00010)
- Glycolysis, core module involving three-carbon compounds (M00002)
- PRPP biosynthesis, ribose-5P => PRPP (M00005)
- Pentose phosphate pathway, non-oxidative phase, fructose-6P => ribose-5P (M00007)
- Proline biosynthesis, glutamate => proline (M00015)
- Threonine biosynthesis, aspartate => homoserine => threonine (M00018)
- Isoleucine biosynthesis, threonine => 2-oxobutanoate => isoleucine (M00570)
- Leucine biosynthesis, 2-oxoisovalerate => 2-oxoisocaproate (M00432)
- Arginine biosynthesis, ornithine => arginine (M00844)
